A KEGG organism pathway
Organism: Escherichia coli DH1 (Prokaryotes > Bacteria > Enterobacteria > Escherichia)
Projected from a reference pathway through KEGG orthologs, so not all of it need apply to this organism.

Reaction sequence 1:
Step 1: Ascorbate => L-Ascorbate 6-phosphate. Protein N(pi)-phospho-L-histidine + Ascorbate <=> Protein histidine + L-Ascorbate 6-phosphate (R07671, EC 2.7.1.194). Catalysed by ascorbate PTS system EIIA or EIIAB component: ulaC (ECDH1ME8569_4052); ascorbate PTS system EIIB component: sgaB (ECDH1ME8569_4051); ascorbate PTS system EIIC component: ulaA (ECDH1ME8569_4050).
Step 2: L-Ascorbate 6-phosphate => 3-Dehydro-L-gulonate 6-phosphate. L-Ascorbate 6-phosphate + H2O <=> 3-Dehydro-L-gulonate 6-phosphate (R07677, EC 3.1.1.-). Catalysed by L-ascorbate 6-phosphate lactonase: ulaG (ECDH1ME8569_4049).
Step 3: 3-Dehydro-L-gulonate 6-phosphate => L-Xylulose 5-phosphate. 3-Dehydro-L-gulonate 6-phosphate + H+ <=> L-Xylulose 5-phosphate + CO2 (R07125, EC 4.1.1.85). Catalysed by 3-dehydro-L-gulonate-6-phosphate decarboxylase: ulaD (ECDH1ME8569_4053), sgbH (ECDH1ME8569_3462).
Step 4: L-Xylulose 5-phosphate => L-Ribulose 5-phosphate. L-Ribulose 5-phosphate <=> L-Xylulose 5-phosphate (R03244, EC 5.1.3.22). Catalysed by L-ribulose-5-phosphate 3-epimerase: ulaE (ECDH1ME8569_4054), sgbU (ECDH1ME8569_3463).
Step 5: L-Ribulose 5-phosphate <=> D-Xylulose 5-phosphate (R05850, EC 5.1.3.4). Catalysed by L-ribulose-5-phosphate 4-epimerase: araD (ECDH1ME8569_0060), sgaE (ECDH1ME8569_4055), sgbE (ECDH1ME8569_3464).

Further reactions:
UDP-glucose => UDP-glucuronate. UDP-glucose + H2O + 2 NAD+ <=> UDP-glucuronate + 2 NADH + 2 H+ (R00286, EC 1.1.1.22). Catalysed by UDPglucose 6-dehydrogenase: ugd (ECDH1ME8569_1964).
beta-D-Glucuronoside => D-Glucuronate. H2O + beta-D-Glucuronoside <=> D-Glucuronate + Alcohol (R01478, EC 3.2.1.31). Catalysed by beta-glucuronidase: uidA (ECDH1ME8569_1560).
D-Glucarate <=> 5-Dehydro-4-deoxy-D-glucarate. D-Glucarate <=> 5-Dehydro-4-deoxy-D-glucarate + H2O (R02752, EC 4.2.1.40). Catalysed by glucarate dehydratase: gudD (ECDH1ME8569_2697).
5-Dehydro-4-deoxy-D-glucarate <=> 2-Hydroxy-3-oxopropanoate + Pyruvate. 5-Dehydro-4-deoxy-D-glucarate <=> Pyruvate + 2-Hydroxy-3-oxopropanoate (R02754, EC 4.1.2.20). Catalysed by 2-dehydro-3-deoxyglucarate aldolase: garL (ECDH1ME8569_3017).
2-Hydroxy-3-oxopropanoate + Pyruvate <=> 2-Dehydro-3-deoxy-D-glucarate (R03277, EC 4.1.2.20). Catalysed by 2-dehydro-3-deoxyglucarate aldolase: garL.
D-Glucarate <=> 2-Dehydro-3-deoxy-D-glucarate. D-Glucarate <=> 2-Dehydro-3-deoxy-D-glucarate + H2O (R08056, EC 4.2.1.40). Catalysed by glucarate dehydratase: gudD.
L-Galactonate => D-Tagaturonate. L-Galactonate + NAD+ <=> D-Tagaturonate + NADH + H+ (R12146, EC 1.1.1.414). Catalysed by L-galactonate 5-dehydrogenase: yjjN (ECDH1ME8569_4215).
3-Dehydro-L-gulonate <=> (4R,5S)-4,5,6-Trihydroxy-2,3-dioxohexanoate. 3-Dehydro-L-gulonate + NAD+ <=> (4R,5S)-4,5,6-Trihydroxy-2,3-dioxohexanoate + NADH + H+ (R02637, EC 1.1.1.130). Catalysed by 3-dehydro-L-gulonate 2-dehydrogenase: yiaK (ECDH1ME8569_3456).
3-Dehydro-L-gulonate <=> (4R,5S)-4,5,6-Trihydroxy-2,3-dioxohexanoate. 3-Dehydro-L-gulonate + NADP+ <=> (4R,5S)-4,5,6-Trihydroxy-2,3-dioxohexanoate + NADPH + H+ (R02639, EC 1.1.1.130). Catalysed by 3-dehydro-L-gulonate 2-dehydrogenase: yiaK.
D-Galactarate <=> 5-Dehydro-4-deoxy-D-glucarate. D-Galactarate <=> 5-Dehydro-4-deoxy-D-glucarate + H2O (R05608, EC 4.2.1.42). Catalysed by galactarate dehydratase: garD (ECDH1ME8569_3019).
3-Dehydro-L-gulonate => 3-Dehydro-L-gulonate 6-phosphate. 3-Dehydro-L-gulonate + ATP <=> 3-Dehydro-L-gulonate 6-phosphate + ADP (R07127, EC 2.7.1.53). Catalysed by L-xylulokinase: lyx (ECDH1ME8569_3461).

Name of this pathway: Ascorbate and aldarate metabolism - Escherichia coli DH1
KEGG pathway edj00053
Class: Metabolism > Carbohydrate metabolism

Modules complete in this genome:
Ascorbate degradation, ascorbate => D-xylulose-5P (M00550)
